One subsystem of HOT1A3_4OrMore_gapfill_model_SEED_model (wosnat/HOT1A3-model), a genome-scale metabolic model of an organism or community that the file does not name: 7 reactions and 7 genes.
The model file names no subsystems; reactions are grouped by the subsystem or pathway that their identifiers have in BiGG, VMH, KEGG or MetaCyc, so a group may be only a fragment of its pathway.

1. ATP:D-glucose 6-phosphotransferase, EC 2.7.1.1, 2.7.1.2
   ATP + D-Glucose ⇌ ADP + H+ + D-glucose-6-phosphate  (cytosol_0)
   Genes: ACZ81_RS11740

2. dTTP:alpha-D-glucose-1-phosphate thymidylyltransferase, EC 2.7.7.24
   Glucose-1-phosphate + TTP → PPi + dTDPglucose  (cytosol_0)
   Genes: ACZ81_RS17055

3. dTDPglucose 4,6-hydro-lyase, EC 4.2.1.46
   dTDPglucose → H2O + dTDP-4-oxo-6-deoxy-D-glucose  (cytosol_0)
   Genes: ACZ81_RS17040

4. dTDP-4-dehydro-6-deoxy-D-glucose 3,5-epimerase, EC 5.1.3.13
   dTDP-4-oxo-6-deoxy-D-glucose ⇌ dTDP-4-oxo-L-rhamnose  (cytosol_0)
   Genes: ACZ81_RS17050

5. dTDP-6-deoxy-L-mannose:NADP+ 4-oxidoreductase, EC 1.1.1.133
   NADP + dTDP-rhamnose ⇌ NADPH + H+ + dTDP-4-oxo-L-rhamnose  (cytosol_0)
   Genes: ACZ81_RS17045

6. 1D myo Inositol 3 phosphate phosphohydrolase, EC 3.1.3.25
   H2O + Inositol 3-phosphate → Phosphate + L-Inositol  (cytosol_0)
   Genes: ACZ81_RS13565

7. alpha D glucose 1 6 phosphomutase, EC 5.4.2.2
   Glucose-1-phosphate ⇌ beta-D-Glucose 6-phosphate  (cytosol_0)
   Genes: ACZ81_RS07420

Genes: ACZ81_RS11740, ACZ81_RS17050, ACZ81_RS17040, ACZ81_RS17055, ACZ81_RS13565, ACZ81_RS07420, ACZ81_RS17045

Subsystem: Streptomycin biosynthesis